Transport Outer Membrane Porin in Salmonella enterica subsp. enterica serovar Typhimurium str. LT2 (part 2 of 2)
Subsystem of test_model (kaist-sbml/gem), a genome-scale metabolic model of Salmonella enterica subsp. enterica serovar Typhimurium str. LT2. It holds 267 reactions and 4 genes.

134. guanosine transport via diffusion extracellular to periplasm
   Guanosine [extracellular] <-> Guanosine [periplasm]
   Genes: phoE [STM0320] or ompF [STM0999] or ompN [STM1473] or ompC [STM2267]

135. glutathione ox transport via diffusion extracellular to periplasm
   Oxidized-glutathione [extracellular] <-> Oxidized-glutathione [periplasm]
   Genes: phoE [STM0320] or ompF [STM0999] or ompN [STM1473] or ompC [STM2267]

136. glutathione transport via diffusion extracellular to periplasm
   Reduced-glutathione [extracellular] <-> Reduced-glutathione [periplasm]
   Genes: phoE [STM0320] or ompF [STM0999] or ompN [STM1473] or ompC [STM2267]

137. GTP transport via diffusion extracellular to periplasm
   GTP [extracellular] <-> GTP [periplasm]
   Genes: phoE [STM0320] or ompF [STM0999] or ompN [STM1473] or ompC [STM2267]

138. hydrogen peroxide transport via diffusion external
   Hydrogen-peroxide [extracellular] <-> Hydrogen-peroxide [periplasm]
   Genes: phoE [STM0320] or ompF [STM0999] or ompN [STM1473] or ompC [STM2267]

139. h2s transport via diffusion extracellular to periplasm
   Hydrogen-sulfide [extracellular] <-> Hydrogen-sulfide [periplasm]
   Genes: phoE [STM0320] or ompF [STM0999] or ompN [STM1473] or ompC [STM2267]

140. hydrogen transport via diffusion extracellular to periplasm
   H2 [extracellular] <-> H2 [periplasm]
   Genes: phoE [STM0320] or ompF [STM0999] or ompN [STM1473] or ompC [STM2267]

141. 3 hydroxycinnamic acid transport via diffusion extracellular to periplasm
   3-hydroxycinnamic-acid [extracellular] <-> 3-hydroxycinnamic-acid [periplasm]
   Genes: phoE [STM0320] or ompF [STM0999] or ompN [STM1473] or ompC [STM2267]

142. mercury Hg2 transport via diffusion extracellular to periplasm
   Hg2 [extracellular] <-> Hg2 [periplasm]
   Genes: phoE [STM0320] or ompF [STM0999] or ompN [STM1473] or ompC [STM2267]

143. L histidine transport via diffusion extracellular to periplasm
   L-Histidine [extracellular] <-> L-Histidine [periplasm]
   Genes: phoE [STM0320] or ompF [STM0999] or ompN [STM1473] or ompC [STM2267]

144. L homoserine transport via diffusion extracellular to periplasm
   L-Homoserine [extracellular] <-> L-Homoserine [periplasm]
   Genes: phoE [STM0320] or ompF [STM0999] or ompN [STM1473] or ompC [STM2267]

145. 3 3 hydroxyphenyl propionate transport via diffusion extracellular to periplasm
   3-3-hydroxy-phenyl-propionate [extracellular] <-> 3-3-hydroxy-phenyl-propionate [periplasm]
   Genes: phoE [STM0320] or ompF [STM0999] or ompN [STM1473] or ompC [STM2267]

146. Hexanoate transport via diffusion extracellular to periplasm
   Hexanoate-n-C60 [extracellular] <-> Hexanoate-n-C60 [periplasm]
   Genes: phoE [STM0320] or ompF [STM0999] or ompN [STM1473] or ompC [STM2267]

147. Hypoxanthine transport via diffusion extracellular to periplasm
   Hypoxanthine [extracellular] <-> Hypoxanthine [periplasm]
   Genes: phoE [STM0320] or ompF [STM0999] or ompN [STM1473] or ompC [STM2267]

148. proton transport via diffusion extracellular to periplasm
   H [extracellular] <-> H [periplasm]
   Genes: ompF [STM0999] or ompN [STM1473] or ompC [STM2267] or phoE [STM0320]

149. L idonate transport via diffusion extracellular to periplasm
   L-Idonate [extracellular] <-> L-Idonate [periplasm]
   Genes: phoE [STM0320] or ompF [STM0999] or ompN [STM1473] or ompC [STM2267]

150. L isoleucine transport via diffusion extracellular to periplasm
   L-Isoleucine [extracellular] <-> L-Isoleucine [periplasm]
   Genes: phoE [STM0320] or ompF [STM0999] or ompN [STM1473] or ompC [STM2267]

151. IMP transport via diffusion extracellular to periplasm
   IMP [extracellular] <-> IMP [periplasm]
   Genes: phoE [STM0320] or ompF [STM0999] or ompN [STM1473] or ompC [STM2267]

152. Indole transport via diffusion extracellular to periplasm
   Indole [extracellular] <-> Indole [periplasm]
   Genes: phoE [STM0320] or ompF [STM0999] or ompN [STM1473] or ompC [STM2267]

153. inositol transport via diffusion extracellular to periplasm
   myo-Inositol [extracellular] <-> myo-Inositol [periplasm]
   Genes: phoE [STM0320] or ompF [STM0999] or ompN [STM1473] or ompC [STM2267]

154. isethionate transport via diffusion extracellular to periplasm
   Isethionic-acid [extracellular] <-> Isethionic-acid [periplasm]
   Genes: phoE [STM0320] or ompF [STM0999] or ompN [STM1473] or ompC [STM2267]

155. potassium transport via diffusion extracellular to periplasm
   potassium [extracellular] <-> potassium [periplasm]
   Genes: phoE [STM0320] or ompF [STM0999] or ompN [STM1473] or ompC [STM2267]

156. Lactose transport via diffusion extracellular to periplasm
   Lactose [extracellular] <-> Lactose [periplasm]
   Genes: phoE [STM0320] or ompF [STM0999] or ompN [STM1473] or ompC [STM2267]

157. L leucine transport via diffusion extracellular to periplasm
   L-Leucine [extracellular] <-> L-Leucine [periplasm]
   Genes: phoE [STM0320] or ompF [STM0999] or ompN [STM1473] or ompC [STM2267]

158. L lysine transport via diffusion extracellular to periplasm
   L-Lysine [extracellular] <-> L-Lysine [periplasm]
   Genes: phoE [STM0320] or ompF [STM0999] or ompN [STM1473] or ompC [STM2267]

159. L Lyxose transport via diffusion extracellular to periplasm
   L-Lyxose [extracellular] <-> L-Lyxose [periplasm]
   Genes: phoE [STM0320] or ompF [STM0999] or ompN [STM1473] or ompC [STM2267]

160. L lactate transport via diffusion extracellular to periplasm
   L-Lactate [extracellular] <-> L-Lactate [periplasm]
   Genes: phoE [STM0320] or ompF [STM0999] or ompN [STM1473] or ompC [STM2267]

161. D Malate transport via diffusion extracellular to periplasm
   D-Malate [extracellular] <-> D-Malate [periplasm]
   Genes: ompN [STM1473] or ompF [STM0999] or ompC [STM2267] or phoE [STM0320]

162. Malate transport via diffusion extracellular to periplasm
   L-Malate [extracellular] <-> L-Malate [periplasm]
   Genes: phoE [STM0320] or ompF [STM0999] or ompN [STM1473] or ompC [STM2267]

163. Mannose 6 phosphate transport via diffusion extracellular to periplasm
   D-Mannose-6-phosphate [extracellular] <-> D-Mannose-6-phosphate [periplasm]
   Genes: phoE [STM0320] or ompF [STM0999] or ompN [STM1473] or ompC [STM2267]

164. 2 O alpha mannosyl D glycerate transport via diffusion extracellular to periplasm
   2-alpha-D-Mannosyl-D-glycerate [extracellular] <-> 2-alpha-D-Mannosyl-D-glycerate [periplasm]
   Genes: phoE [STM0320] or ompF [STM0999] or ompN [STM1473] or ompC [STM2267]

165. D mannose transport via diffusion extracellular to periplasm
   D-Mannose [extracellular] <-> D-Mannose [periplasm]
   Genes: phoE [STM0320] or ompF [STM0999] or ompN [STM1473] or ompC [STM2267]

166. melibiose transport via diffusion extracellular to periplasm
   Melibiose [extracellular] <-> Melibiose [periplasm]
   Genes: phoE [STM0320] or ompF [STM0999] or ompN [STM1473] or ompC [STM2267]

167. D methionine transport via diffusion extracellular to periplasm
   D-Methionine [extracellular] <-> D-Methionine [periplasm]
   Genes: ompN [STM1473] or ompC [STM2267] or phoE [STM0320] or ompF [STM0999]

168. L methionine S oxide diffusion extracellular
   L-Methionine-Sulfoxide [extracellular] <-> L-Methionine-Sulfoxide [periplasm]
   Genes: phoE [STM0320] or ompF [STM0999] or ompN [STM1473] or ompC [STM2267]

169. L methionine R oxide diffusion extracellular
   L-methionine-R-sulfoxide [extracellular] <-> L-methionine-R-sulfoxide [periplasm]
   Genes: phoE [STM0320] or ompF [STM0999] or ompN [STM1473] or ompC [STM2267]

170. L methionine transport via diffusion extracellular to periplasm
   L-Methionine [extracellular] <-> L-Methionine [periplasm]
   Genes: phoE [STM0320] or ompF [STM0999] or ompN [STM1473] or ompC [STM2267]

171. magnesium Mg2 transport via diffusion extracellular to periplasm
   magnesium [extracellular] <-> magnesium [periplasm]
   Genes: phoE [STM0320] or ompF [STM0999] or ompN [STM1473] or ompC [STM2267]

172. S methyl L methionine transport via diffusion extracellular to periplasm
   S-Methyl-L-methionine [extracellular] <-> S-Methyl-L-methionine [periplasm]
   Genes: phoE [STM0320] or ompF [STM0999] or ompN [STM1473] or ompC [STM2267]

173. mannitol transport via diffusion extracellular to periplasm
   D-Mannitol [extracellular] <-> D-Mannitol [periplasm]
   Genes: phoE [STM0320] or ompF [STM0999] or ompN [STM1473] or ompC [STM2267]

174. Manganese Mn2 transport via diffusion extracellular to periplasm
   Mn2 [extracellular] <-> Mn2 [periplasm]
   Genes: phoE [STM0320] or ompF [STM0999] or ompN [STM1473] or ompC [STM2267]

175. molybdate transport via diffusion extracellular to periplasm
   Molybdate-MoO4 [extracellular] <-> Molybdate-MoO4 [periplasm]
   Genes: phoE [STM0320] or ompF [STM0999] or ompN [STM1473] or ompC [STM2267]

176. methanesulfonate transport via diffusion extracellular to periplasm
   methanesulfonate [extracellular] <-> methanesulfonate [periplasm]
   Genes: phoE [STM0320] or ompF [STM0999] or ompN [STM1473] or ompC [STM2267]

177. nitrious oxide transport via diffusion extracellular to periplasm
   Nitrous-oxide [extracellular] <-> Nitrous-oxide [periplasm]
   Genes: phoE [STM0320] or ompF [STM0999] or ompN [STM1473] or ompC [STM2267]

178. Nicotinic acid transport via diffusion extracellular to periplasm
   Nicotinate [extracellular] <-> Nicotinate [periplasm]
   Genes: phoE [STM0320] or ompF [STM0999] or ompN [STM1473] or ompC [STM2267]

179. sodium transport via diffusion extracellular to periplasm
   Sodium [extracellular] <-> Sodium [periplasm]
   Genes: phoE [STM0320] or ompF [STM0999] or ompN [STM1473] or ompC [STM2267]

180. ammonia transport via diffusion extracellular to periplasm
   Ammonium [extracellular] <-> Ammonium [periplasm]
   Genes: phoE [STM0320] or ompF [STM0999] or ompN [STM1473] or ompC [STM2267]

181. nickel transport via diffusion extracellular to periplasm
   nickel [extracellular] <-> nickel [periplasm]
   Genes: phoE [STM0320] or ompF [STM0999] or ompN [STM1473] or ompC [STM2267]

182. NMN transport via diffusion extracellular to periplasm
   NMN [extracellular] <-> NMN [periplasm]
   Genes: phoE [STM0320] or ompF [STM0999] or ompN [STM1473] or ompC [STM2267]

183. nitrite transport via diffusion extracellular to periplasm
   Nitrite [extracellular] <-> Nitrite [periplasm]
   Genes: phoE [STM0320] or ompF [STM0999] or ompN [STM1473] or ompC [STM2267]

184. nitrate transport via diffusion extracellular to periplasm
   Nitrate [extracellular] <-> Nitrate [periplasm]
   Genes: phoE [STM0320] or ompF [STM0999] or ompC [STM2267] or ompN [STM1473]

185. nitric oxide transport via diffusion extracellular to periplasm
   Nitric-oxide [extracellular] <-> Nitric-oxide [periplasm]
   Genes: phoE [STM0320] or ompF [STM0999] or ompN [STM1473] or ompC [STM2267]

186. superoxide anion transport via diffusion extracellular to periplasm
   Superoxide-anion [extracellular] <-> Superoxide-anion [periplasm]
   Genes: phoE [STM0320] or ompF [STM0999] or ompN [STM1473] or ompC [STM2267]

187. oxygen transport via diffusion extracellular to periplasm
   O2 [extracellular] <-> O2 [periplasm]
   Genes: phoE [STM0320] or ompF [STM0999] or ompN [STM1473] or ompC [STM2267]

188. Octanoate transport via diffusion extracellular to periplasm
   octanoate-n-C80 [extracellular] <-> octanoate-n-C80 [periplasm]
   Genes: phoE [STM0320] or ompF [STM0999] or ompN [STM1473] or ompC [STM2267]

189. ornithine transport via diffusion extracellular to periplasm
   Ornithine [extracellular] <-> Ornithine [periplasm]
   Genes: phoE [STM0320] or ompF [STM0999] or ompN [STM1473] or ompC [STM2267]

190. Orotate transport via diffusion extracellular to periplasm
   Orotate [extracellular] <-> Orotate [periplasm]
   Genes: ompN [STM1473] or ompF [STM0999] or phoE [STM0320] or ompC [STM2267]

191. Oxaloacetate transport via diffusion extracellular to periplasm, EC 5.3.2.2
   Oxaloacetate [extracellular] <-> Oxaloacetate [periplasm]
   Genes: ompN [STM1473] or ompF [STM0999] or phoE [STM0320] or ompC [STM2267]

192. phenethylacetaldehyde transport via diffusion extracellular to periplasm
   Phenylacetaldehyde [extracellular] <-> Phenylacetaldehyde [periplasm]
   Genes: phoE [STM0320] or ompF [STM0999] or ompN [STM1473] or ompC [STM2267]

193. phenethylamine transport via diffusion extracellular to periplasm
   Phenethylamine [extracellular] <-> Phenethylamine [periplasm]
   Genes: phoE [STM0320] or ompF [STM0999] or ompN [STM1473] or ompC [STM2267]

194. L phenylalanine transport via diffusion extracellular to periplasm
   L-Phenylalanine [extracellular] <-> L-Phenylalanine [periplasm]
   Genes: phoE [STM0320] or ompF [STM0999] or ompN [STM1473] or ompC [STM2267]

195. phosphate transport via diffusion extracellular to periplasm
   Phosphate [extracellular] <-> Phosphate [periplasm]
   Genes: phoE [STM0320] or ompF [STM0999] or ompN [STM1473] or ompC [STM2267]

196. Pantothenate transport via diffusion extracellular to periplasm
   R-Pantothenate [extracellular] <-> R-Pantothenate [periplasm]
   Genes: phoE [STM0320] or ompF [STM0999] or ompN [STM1473] or ompC [STM2267]

197. propanal transport via diffusion extracellular to periplasm
   Propanal [extracellular] <-> Propanal [periplasm]
   Genes: phoE [STM0320] or ompF [STM0999] or ompN [STM1473] or ompC [STM2267]

198. propionate transport via diffusion
   Propionate-n-C30 [extracellular] <-> Propionate-n-C30 [periplasm]
   Genes: ompN [STM1473] or ompF [STM0999] or ompC [STM2267] or phoE [STM0320]

199. 3 phenylpropionate transport via diffusion extracellular to periplasm
   Phenylpropanoate [extracellular] <-> Phenylpropanoate [periplasm]
   Genes: phoE [STM0320] or ompF [STM0999] or ompN [STM1473] or ompC [STM2267]

200. Phosphonate transport via diffusion extracellular to periplasm
   Phosphonate [extracellular] <-> Phosphonate [periplasm]
   Genes: phoE [STM0320] or ompF [STM0999] or ompN [STM1473] or ompC [STM2267]

201. L Prolinylglycine transport via diffusion extracellular to periplasm
   L-Prolinylglycine [extracellular] <-> L-Prolinylglycine [periplasm]
   Genes: phoE [STM0320] or ompF [STM0999] or ompN [STM1473] or ompC [STM2267]

202. L proline transport via diffusion extracellular to periplasm
   L-Proline [extracellular] <-> L-Proline [periplasm]
   Genes: phoE [STM0320] or ompF [STM0999] or ompN [STM1473] or ompC [STM2267]

203. psicoselysine transporter via diffusion extracellular
   psicoselysine [extracellular] <-> psicoselysine [periplasm]
   Genes: ompC [STM2267] or ompN [STM1473] or phoE [STM0320] or ompF [STM0999]

204. phospho L serine transport via diffusion extracellular to periplasm
   O-Phospho-L-serine [extracellular] <-> O-Phospho-L-serine [periplasm]
   Genes: phoE [STM0320] or ompF [STM0999] or ompN [STM1473] or ompC [STM2267]

205. putrescine transport via diffusion extracellular to periplasm
   Putrescine [extracellular] <-> Putrescine [periplasm]
   Genes: phoE [STM0320] or ompF [STM0999] or ompN [STM1473] or ompC [STM2267]

206. pyruvate transport via diffusion extracellular to periplasm
   Pyruvate [extracellular] <-> Pyruvate [periplasm]
   Genes: phoE [STM0320] or ompF [STM0999] or ompN [STM1473] or ompC [STM2267]

207. Ribose 5 phosphate transport via diffusion extracellular to periplasm
   alpha-D-Ribose-5-phosphate [extracellular] <-> alpha-D-Ribose-5-phosphate [periplasm]
   Genes: phoE [STM0320] or ompF [STM0999] or ompN [STM1473] or ompC [STM2267]

208. ribose transport via diffusion extracellular to periplasm
   D-Ribose [extracellular] <-> D-Ribose [periplasm]
   Genes: phoE [STM0320] or ompF [STM0999] or ompN [STM1473] or ompC [STM2267]

209. L rhamnose transport via diffusion extracellular to periplasm
   L-Rhamnose [extracellular] <-> L-Rhamnose [periplasm]
   Genes: phoE [STM0320] or ompF [STM0999] or ompN [STM1473] or ompC [STM2267]

210. D sorbitol transport via diffusion extracellular to periplasm
   D-Sorbitol [extracellular] <-> D-Sorbitol [periplasm]
   Genes: phoE [STM0320] or ompF [STM0999] or ompN [STM1473] or ompC [STM2267]

211. L serine transport via diffusion extracellular to periplasm
   L-Serine [extracellular] <-> L-Serine [periplasm]
   Genes: phoE [STM0320] or ompF [STM0999] or ompN [STM1473] or ompC [STM2267]

212. shikimate transport via diffusion extracellular to periplasm
   Shikimate [extracellular] <-> Shikimate [periplasm]
   Genes: phoE [STM0320] or ompF [STM0999] or ompN [STM1473] or ompC [STM2267]

213. SO2 transport via diffusion extracellular to periplasm
   sulfur-dioxide [extracellular] <-> sulfur-dioxide [periplasm]
   Genes: phoE [STM0320] or ompF [STM0999] or ompN [STM1473] or ompC [STM2267]

214. sulfite transport via diffusion extracellular to periplasm
   Sulfite [extracellular] <-> Sulfite [periplasm]
   Genes: ompN [STM1473] or ompC [STM2267] or phoE [STM0320] or ompF [STM0999]

215. sulfate transport via diffusion extracellular to periplasm
   Sulfate [extracellular] <-> Sulfate [periplasm]
   Genes: phoE [STM0320] or ompF [STM0999] or ompN [STM1473] or ompC [STM2267]

216. spermidine transport via diffusion extracellular to periplasm
   Spermidine [extracellular] <-> Spermidine [periplasm]
   Genes: phoE [STM0320] or ompF [STM0999] or ompN [STM1473] or ompC [STM2267]

217. succinate transport via diffusion extracellular to periplasm
   Succinate [extracellular] <-> Succinate [periplasm]
   Genes: phoE [STM0320] or ompF [STM0999] or ompN [STM1473] or ompC [STM2267]

218. sucrose transport transport via diffusion extracellular to periplasm
   Sucrose [extracellular] <-> Sucrose [periplasm]
   Genes: phoE [STM0320] or ompF [STM0999] or ompN [STM1473] or ompC [STM2267]

219. sulfoaceate transport via diffusion extracellular to periplasm
   sulfoacetate [extracellular] <-> sulfoacetate [periplasm]
   Genes: phoE [STM0320] or ompF [STM0999] or ompN [STM1473] or ompC [STM2267]

220. Tartrate transport via diffusion extracellular to periplasm
   L-tartrate [extracellular] <-> L-tartrate [periplasm]
   Genes: phoE [STM0320] or ompF [STM0999] or ompN [STM1473] or ompC [STM2267]

221. taurine transport via diffusion extracellular to periplasm
   Taurine [extracellular] <-> Taurine [periplasm]
   Genes: phoE [STM0320] or ompF [STM0999] or ompN [STM1473] or ompC [STM2267]

222. Thiocyanate transport via diffusion extracellular to periplasm
   Thiocyanate [extracellular] <-> Thiocyanate [periplasm]
   Genes: phoE [STM0320] or ompF [STM0999] or ompN [STM1473] or ompC [STM2267]

223. thymidine transport via diffusion extracellular to periplasm
   Thymidine [extracellular] <-> Thymidine [periplasm]
   Genes: phoE [STM0320] or ompF [STM0999] or ompN [STM1473] or ompC [STM2267]

224. Thiamine transport via diffusion extracellular to periplasm
   Thiamin [extracellular] <-> Thiamin [periplasm]
   Genes: phoE [STM0320] or ompF [STM0999] or ompN [STM1473] or ompC [STM2267]

225. phospho L threonine transport via diffusion extracellular to periplasm
   L-Threonine-O-3-phosphate [extracellular] <-> L-Threonine-O-3-phosphate [periplasm]
   Genes: phoE [STM0320] or ompF [STM0999] or ompN [STM1473] or ompC [STM2267]

226. L threonine transport via diffusion extracellular to periplasm
   L-Threonine [extracellular] <-> L-Threonine [periplasm]
   Genes: phoE [STM0320] or ompF [STM0999] or ompN [STM1473] or ompC [STM2267]

227. thymine transport via diffusion extracellular to periplasm
   Thymine [extracellular] <-> Thymine [periplasm]
   Genes: ompN [STM1473] or ompC [STM2267] or phoE [STM0320] or ompF [STM0999]

228. Trimethylamine N oxide transport via diffusion extracellular to periplasm
   Trimethylamine-N-oxide [extracellular] <-> Trimethylamine-N-oxide [periplasm]
   Genes: phoE [STM0320] or ompF [STM0999] or ompN [STM1473] or ompC [STM2267]

229. Trimethylamine transport via diffusion extracellular to periplasm
   trimethylamine [extracellular] <-> trimethylamine [periplasm]
   Genes: phoE [STM0320] or ompF [STM0999] or ompN [STM1473] or ompC [STM2267]

230. trehalose transport via diffusion extracellular to periplasm
   Trehalose [extracellular] <-> Trehalose [periplasm]
   Genes: phoE [STM0320] or ompF [STM0999] or ompN [STM1473] or ompC [STM2267]

231. L tryptophan transport via diffusion extracellular to periplasm
   L-Tryptophan [extracellular] <-> L-Tryptophan [periplasm]
   Genes: phoE [STM0320] or ompF [STM0999] or ompN [STM1473] or ompC [STM2267]

232. thiosulfate transport via diffusion extracellular to periplasm
   Thiosulfate [extracellular] <-> Thiosulfate [periplasm]
   Genes: phoE [STM0320] or ompF [STM0999] or ompN [STM1473] or ompC [STM2267]

233. tungstate transport via diffusion extracellular to periplasm
   tungstate [extracellular] <-> tungstate [periplasm]
   Genes: ompC [STM2267] or ompN [STM1473] or phoE [STM0320] or ompF [STM0999]

234. tyramine transport via diffusion extracellular to periplasm
   Tyramine [extracellular] <-> Tyramine [periplasm]
   Genes: phoE [STM0320] or ompF [STM0999] or ompN [STM1473] or ompC [STM2267]

235. phopho L tyrosine transport via diffusion extracellular to periplasm
   Phosphotyrosine [extracellular] <-> Phosphotyrosine [periplasm]
   Genes: phoE [STM0320] or ompF [STM0999] or ompN [STM1473] or ompC [STM2267]

236. L tyrosine transport via diffusion extracellular to periplasm
   L-Tyrosine [extracellular] <-> L-Tyrosine [periplasm]
   Genes: phoE [STM0320] or ompF [STM0999] or ompN [STM1473] or ompC [STM2267]

237. UDP N acetyl D glucosamine transport via diffusion extracellular to periplasm
   UDP-N-acetyl-D-glucosamine [extracellular] <-> UDP-N-acetyl-D-glucosamine [periplasm]
   Genes: phoE [STM0320] or ompF [STM0999] or ompN [STM1473] or ompC [STM2267]

238. UDP N acetyl D galactosamine transport via diffusion extracellular to periplasm
   UDP-N-acetyl-D-galactosamine [extracellular] <-> UDP-N-acetyl-D-galactosamine [periplasm]
   Genes: phoE [STM0320] or ompF [STM0999] or ompN [STM1473] or ompC [STM2267]

239. UDPgalactose transport via diffusion extracellular to periplasm
   UDPgalactose [extracellular] <-> UDPgalactose [periplasm]
   Genes: phoE [STM0320] or ompF [STM0999] or ompN [STM1473] or ompC [STM2267]

240. UDP D glucuronate transport via diffusion extracellular to periplasm
   UDP-D-glucuronate [extracellular] <-> UDP-D-glucuronate [periplasm]
   Genes: phoE [STM0320] or ompF [STM0999] or ompN [STM1473] or ompC [STM2267]

241. UDPglucose transport via diffusion extracellular to periplasm
   UDPglucose [extracellular] <-> UDPglucose [periplasm]
   Genes: phoE [STM0320] or ompF [STM0999] or ompN [STM1473] or ompC [STM2267]

242. UMP transport via diffusion extracellular to periplasm
   UMP [extracellular] <-> UMP [periplasm]
   Genes: ompF [STM0999] or ompN [STM1473] or ompC [STM2267] or phoE [STM0320]

243. uracil transport via diffusion extracellular to periplasm
   Uracil [extracellular] <-> Uracil [periplasm]
   Genes: phoE [STM0320] or ompF [STM0999] or ompN [STM1473] or ompC [STM2267]

244. Urea transport via diffusion extracellular to periplasm
   Urea [extracellular] <-> Urea [periplasm]
   Genes: phoE [STM0320] or ompF [STM0999] or ompN [STM1473] or ompC [STM2267]

245. L valine transport via diffusion extracellular to periplasm
   L-Valine [extracellular] <-> L-Valine [periplasm]
   Genes: phoE [STM0320] or ompF [STM0999] or ompN [STM1473] or ompC [STM2267]

246. xanthine transport via diffusion extracellular to periplasm
   Xanthine [extracellular] <-> Xanthine [periplasm]
   Genes: phoE [STM0320] or ompF [STM0999] or ompN [STM1473] or ompC [STM2267]

247. XMP transport via diffusion extracellular to periplasm
   Xanthosine-5-phosphate [extracellular] <-> Xanthosine-5-phosphate [periplasm]
   Genes: phoE [STM0320] or ompF [STM0999] or ompN [STM1473] or ompC [STM2267]

248. xanthosine transport via diffusion extracellular to periplasm
   Xanthosine [extracellular] <-> Xanthosine [periplasm]
   Genes: phoE [STM0320] or ompF [STM0999] or ompN [STM1473] or ompC [STM2267]

249. L xylulose transport via diffusion extracellular to periplasm
   L-Xylulose [extracellular] <-> L-Xylulose [periplasm]
   Genes: phoE [STM0320] or ompF [STM0999] or ompN [STM1473] or ompC [STM2267]

250. D xylose transport via diffusion extracellular to periplasm
   D-Xylose [extracellular] <-> D-Xylose [periplasm]
   Genes: phoE [STM0320] or ompF [STM0999] or ompN [STM1473] or ompC [STM2267]

251. zinc Zn2 transport via diffusion extracellular to periplasm
   Zinc [extracellular] <-> Zinc [periplasm]
   Genes: phoE [STM0320] or ompF [STM0999] or ompN [STM1473] or ompC [STM2267]

252. AEP transport via diffusion extracellular to periplasm
   2-Aminoethylphosphonate [extracellular] <-> 2-Aminoethylphosphonate [periplasm]
   Genes: phoE [STM0320] or ompF [STM0999] or ompN [STM1473] or ompC [STM2267]

253. 4 hydroxyphenylacetate transport via diffusion extracellular to periplasm
   4-Hydroxyphenylacetate [extracellular] <-> 4-Hydroxyphenylacetate [periplasm]
   Genes: phoE [STM0320] or ompF [STM0999] or ompN [STM1473] or ompC [STM2267]

254. residual atoms of reaction DMBZIDSYN transport via diffusion extracellular to periplasm
   residual-atoms-of-reaction-DMBZIDSYN [extracellular] <-> residual-atoms-of-reaction-DMBZIDSYN [periplasm]
   Genes: phoE [STM0320] or ompF [STM0999] or ompN [STM1473] or ompC [STM2267]

255. Salmochelin SX via diffusion extracellular to periplasm
   Salmochelin-SX [extracellular] <-> Salmochelin-SX [periplasm]
   Genes: phoE [STM0320] or ompF [STM0999] or ompN [STM1473] or ompC [STM2267]

256. D Tagatose transport via diffusion extracellular to periplasm
   D-Tagatose [extracellular] <-> D-Tagatose [periplasm]
   Genes: phoE [STM0320] or ompF [STM0999] or ompN [STM1473] or ompC [STM2267]

257. Aminoimidazole riboside transport via diffusion extracellular to periplasm
   Aminoimidazole-riboside [extracellular] <-> Aminoimidazole-riboside [periplasm]
   Genes: phoE [STM0320] or ompF [STM0999] or ompN [STM1473] or ompC [STM2267]

258. Phosphoenolpyruvate transport via diffusion extracellular to periplasm
   Phosphoenolpyruvate [extracellular] <-> Phosphoenolpyruvate [periplasm]
   Genes: phoE [STM0320] or ompF [STM0999] or ompN [STM1473] or ompC [STM2267]

259. D Glycerate 2 phosphate transport via diffusion extracellular to periplasm
   D-Glycerate-2-phosphate [extracellular] <-> D-Glycerate-2-phosphate [periplasm]
   Genes: phoE [STM0320] or ompF [STM0999] or ompN [STM1473] or ompC [STM2267]

260. 3 Phospho D glycerate transport via diffusion extracellular to periplasm
   3-Phospho-D-glycerate [extracellular] <-> 3-Phospho-D-glycerate [periplasm]
   Genes: phoE [STM0320] or ompF [STM0999] or ompN [STM1473] or ompC [STM2267]

261. Tetrathionate transport via diffusion extracellular to periplasm
   Tetrathionate [extracellular] <-> Tetrathionate [periplasm]
   Genes: phoE [STM0320] or ompF [STM0999] or ompN [STM1473] or ompC [STM2267]

262. Formamide transport via diffusion extracellular to periplasm
   Formamide [extracellular] <-> Formamide [periplasm]
   Genes: phoE [STM0320] or ompF [STM0999] or ompN [STM1473] or ompC [STM2267]

263. D Tartrate transport via diffusion extracellular to periplasm
   D-tartrate [extracellular] <-> D-tartrate [periplasm]
   Genes: phoE [STM0320] or ompF [STM0999] or ompN [STM1473] or ompC [STM2267]

264. Ferrioxamine G transport via diffusion extracellular to periplasm
   Ferrioxamine-G [extracellular] <-> Ferrioxamine-G [periplasm]
   Genes: phoE [STM0320] or ompF [STM0999] or ompN [STM1473] or ompC [STM2267]

265. Ferrioxamine E transport via diffusion extracellular to periplasm
   Ferrioxamine-E [extracellular] <-> Ferrioxamine-E [periplasm]
   Genes: phoE [STM0320] or ompF [STM0999] or ompN [STM1473] or ompC [STM2267]

266. Ferrioxamine B transport via diffusion extracellular to periplasm
   Ferrioxamine-B [extracellular] <-> Ferrioxamine-B [periplasm]
   Genes: phoE [STM0320] or ompF [STM0999] or ompN [STM1473] or ompC [STM2267]

267. deoxyribose transport via diffusion extracellular to periplasm
   2-Deoxy-D-ribose [extracellular] <-> 2-Deoxy-D-ribose [periplasm]
   Genes: phoE [STM0320] or ompF [STM0999] or ompN [STM1473] or ompC [STM2267]